Path2Models BMID000000141471: Fructose and mannose metabolism
Organism: Streptococcus pseudopneumoniae (strain IS7493)
18 reactions and 25 genes.
The model assigns no subsystems; reactions are grouped by the KEGG pathway of their KEGG reaction, so a group may be only a fragment of its pathway. Arrows are two-way because the pipeline did not curate directions.

1. D-fructose-1,6-bisphosphate D-glyceraldehyde-3-phosphate-lyase (glycerone-phosphate-forming) (MNXR2184_i), EC 4.1.2.13
   D-fructofuranose 1,6-bisphosphate(4-) ⇌ D-glyceraldehyde 3-phosphate + glycerone phosphate  (intracellular)
   Genes: SPPN_RS03145 [SPPN_03200] or MetaCyc_GHLA_631_MONOMER
   KEGG R01068, R01070

2. D-glyceraldehyde-3-phosphate aldose-ketose-isomerase (MNXR5115_i), EC 5.3.1.1
   glycerone phosphate ⇌ D-glyceraldehyde 3-phosphate  (intracellular)
   Genes: tpiA [SPPN_07730] or MetaCyc_GHLA_1529_MONOMER
   KEGG R01015

3. D-Fructose 1-phosphate D-glyceraldehyde-3-phosphate-lyase (MNXR2185_i), EC 4.1.2.13
   D-glyceraldehyde + glycerone phosphate ⇌ D-fructofuranose 1-phosphate(2-)  (intracellular)
   Genes: SPPN_RS03145 [SPPN_03200] or MetaCyc_GHLA_631_MONOMER
   KEGG R02568

4. Protein-N(pai)-phosphohistidine:sugar N(pai)-phosphotransferase (MNXR59461_i), EC 2.7.1.69
   2 H(+) + Protein histidine + D-fructofuranose 1-phosphate(2-) ⇌ beta-D-fructofuranose + Protein N(pi)-phospho-L-histidine  (intracellular)
   Genes: SPPN_RS04400 [SPPN_04440]
   KEGG R03232

5. Protein-N(pai)-phosphohistidine:sugar N(pai)-phosphotransferase (MNXR35750_i), EC 2.7.1.69
   2 H(+) + Protein histidine + D-sorbitol-6-phosphate ⇌ D-mannitol + Protein N(pi)-phospho-L-histidine  (intracellular)
   Genes: SPPN_RS01965 [SPPN_02025] or SPPN_RS01975 [SPPN_02035]
   KEGG R02704

6. Protein-N(pai)-phosphohistidine:sugar N(pai)-phosphotransferase (MNXR15097_i), EC 2.7.1.69
   2 H(+) + D-mannopyranose 6-phosphate(2-) + Protein histidine ⇌ D-mannopyranose + Protein N(pi)-phospho-L-histidine  (intracellular)
   Genes: SPPN_RS00795 [SPPN_00845] or SPPN_RS00800 [SPPN_00850] or SPPN_RS00805 [SPPN_00855] or SPPN_RS00810 [SPPN_00860] or SPPN_RS02095 [SPPN_02150] or SPPN_RS02100 [SPPN_02155] or SPPN_RS02105 [SPPN_02160]
   KEGG R02630

7. ATP:D-mannose 6-phosphotransferase (MNXR2949_i), EC 2.7.1.1, 2.7.1.7
   H(+) + D-mannopyranose 6-phosphate(2-) + ADP ⇌ D-mannopyranose + ATP  (intracellular)
   Genes: SPPN_RS00795 [SPPN_00845] or SPPN_RS00800 [SPPN_00850] or SPPN_RS00805 [SPPN_00855] or SPPN_RS00810 [SPPN_00860] or SPPN_RS02095 [SPPN_02150] or SPPN_RS02100 [SPPN_02155] or SPPN_RS02105 [SPPN_02160]
   KEGG R01326

8. ATP:D-fructose 6-phosphotransferase (MNXR35952_i), EC 2.7.1.1, 2.7.1.4
   H(+) + ADP + beta-D-fructofuranose 6-phosphate(2-) ⇌ beta-D-fructofuranose + ATP  (intracellular)
   Genes: scrK [SPPN_09190] or MetaCyc_GHLA_1809_MONOMER
   KEGG R00760, R00867

9. ATP:D-fructose 1-phosphotransferase (MNXR20480_i), EC 2.7.1.3
   H(+) + ADP + D-fructofuranose 1-phosphate(2-) ⇌ beta-D-fructofuranose + ATP  (intracellular)
   Genes: SPPN_RS04400 [SPPN_04440]
   KEGG R00866

10. ATP:D-fructose-1-phosphate 6-phosphotransferase (MNXR2301_i), EC 2.7.1.56
   H(+) + D-fructofuranose 1,6-bisphosphate(4-) + ADP ⇌ ATP + D-fructofuranose 1-phosphate(2-)  (intracellular)
   Genes: pfkB [SPPN_04435] or MetaCyc_GHLA_879_MONOMER
   KEGG R02071

11. ATP:D-fructose-6-phosphate 1-phosphotransferase (MNXR39694_i), EC 2.7.1.11
   H(+) + D-fructofuranose 1,6-bisphosphate(4-) + ADP ⇌ ATP + beta-D-fructofuranose 6-phosphate(2-)  (intracellular)
   Genes: pfkA [SPPN_04535] or MetaCyc_GHLA_899_MONOMER
   KEGG R00756, R04779

12. D-Mannitol-1-phosphate:NAD+ 5-oxidoreductase (MNXR35749_i), EC 1.1.1.140, 1.1.1.17
   H(+) + NADH(2-) + beta-D-fructofuranose 6-phosphate(2-) ⇌ NAD(+) + D-sorbitol-6-phosphate  (intracellular)
   Genes: SPPN_RS01980 [SPPN_02040]
   KEGG R00758, R02703

13. D-mannose-6-phosphate aldose-ketose-isomerase (MNXR35641_i), EC 5.3.1.8
   beta-D-fructofuranose 6-phosphate(2-) ⇌ D-mannopyranose 6-phosphate(2-)  (intracellular)
   Genes: manA [SPPN_03750] or MetaCyc_GHLA_741_MONOMER
   KEGG R00772, R01819

14. D-mannose 6-phosphate 1,6-phosphomutase (MNXR4351_i), EC 5.4.2.8
   alpha-D-mannose 1-phosphate(2-) ⇌ D-mannopyranose 6-phosphate(2-)  (intracellular)
   Genes: MetaCyc_GHLA_1451_MONOMER
   KEGG R01818

15. D-Fructose-1,6-bisphosphate 1-phosphohydrolase (MNXR39683_i), EC 3.1.3.11
   H2O + D-fructofuranose 1,6-bisphosphate(4-) ⇌ beta-D-fructofuranose 6-phosphate(2-) + phosphate  (intracellular)
   Genes: pfkA [SPPN_04535]
   KEGG R00762, R04780

16. diphosphate:D-fructose-6-phosphate 1-phosphotransferase (MNXR39690_i), EC 2.7.1.90
   H(+) + D-fructofuranose 1,6-bisphosphate(4-) + phosphate ⇌ diphosphate(3-) + beta-D-fructofuranose 6-phosphate(2-)  (intracellular)
   Genes: pfkA [SPPN_04535]
   KEGG R00764, R02073

17. GTP:alpha-D-mannose-1-phosphate guanylyltransferase (MNXR3412_i), EC 2.7.7.13
   H(+) + GTP + alpha-D-mannose 1-phosphate(2-) ⇌ diphosphate(3-) + GDP-alpha-D-mannose  (intracellular)
   Genes: MetaCyc_GHLA_1105_MONOMER
   KEGG R00885

18. R02438 (MNXR15054_i)
   L-rhamnofuranose ⇌ L-rhamnopyranose  (intracellular)
   KEGG R02438